SRR22360817_bin.27 (ParkinsonLab/Chicken_microbiome): wax esters biosynthesis II
Organism: an organism or community that the file does not name
33 reactions and 1 gene.

reaction | equation | compartment | EC | gene rule | PMID
Butanoate:CoA ligase (AMP-forming) | ATP + CoA + Butyrate → PPi + H+ + AMP + Butyryl-CoA | cytosol | 6.2.1.2, 6.2.1.3 | k141_37704_1462_2 | -
Palmitate:CoA ligase (AMP-forming) | ATP + CoA + Palmitate → PPi + H+ + AMP + Palmitoyl-CoA | cytosol | 6.2.1.2, 6.2.1.3 | k141_37704_1462_2 | -
FACOAL140(ISO) | ATP + CoA + fa1 → PPi + AMP + fa1coa | cytosol | 6.2.1.2, 6.2.1.3 | k141_37704_1462_2 | -
FACOAL150(anteiso) | ATP + CoA + fa4 → PPi + AMP + fa4coa | cytosol | 6.2.1.2, 6.2.1.3 | k141_37704_1462_2 | -
FACOAL150(ISO) | ATP + CoA + fa3 → PPi + AMP + fa3coa | cytosol | 6.2.1.2, 6.2.1.3 | k141_37704_1462_2 | -
FACOAL160(ISO) | ATP + CoA + fa6 → PPi + AMP + fa6coa | cytosol | 6.2.1.2, 6.2.1.3 | k141_37704_1462_2 | -
FACOAL170(anteiso) | ATP + CoA + fa12 → PPi + AMP + fa12coa | cytosol | 6.2.1.2, 6.2.1.3 | k141_37704_1462_2 | -
FACOAL170(ISO) | ATP + CoA + fa11 → PPi + AMP + fa11coa | cytosol | 6.2.1.2, 6.2.1.3 | k141_37704_1462_2 | -
acyl-coenzyme A ligase | ATP + CoA + Myristic acid → PPi + H+ + AMP + Myristoyl-CoA | cytosol | 6.2.1.2, 6.2.1.3 | k141_37704_1462_2 | -
fatty-acid-CoA ligase (decanoate transport via vectoral Co-A coupling) | ATP [cytosol] + CoA [cytosol] + H+ [extracellular space] + Decanoate [extracellular space] → PPi [cytosol] + 2 H+ [cytosol] + AMP [cytosol] + Decanoyl-CoA [cytosol] | several | 6.2.1.2, 6.2.1.3 | k141_37704_1462_2 | -
fatty-acid-CoA ligase (dodecanoate transport via vectoral Co-A coupling) | ATP [cytosol] + CoA [cytosol] + H+ [extracellular space] + ddca [extracellular space] → PPi [cytosol] + 2 H+ [cytosol] + AMP [cytosol] + Lauroyl-CoA [cytosol] | several | 6.2.1.2, 6.2.1.3 | k141_37704_1462_2 | -
fatty-acid-CoA ligase (tetradecanoate transport via vectoral Co-A coupling) | ATP [cytosol] + CoA [cytosol] + H+ [extracellular space] + Myristic acid [extracellular space] → PPi [cytosol] + 2 H+ [cytosol] + AMP [cytosol] + Myristoyl-CoA [cytosol] | several | 6.2.1.2, 6.2.1.3 | k141_37704_1462_2 | -
fatty-acid-CoA ligase (tetradecenoate transport via vectoral Co-A coupling) | ATP [cytosol] + CoA [cytosol] + H+ [extracellular space] + tetradecenoate [extracellular space] → PPi [cytosol] + H+ [cytosol] + AMP [cytosol] + Tetradecenoyl-CoA [cytosol] | several | 6.2.1.2, 6.2.1.3 | k141_37704_1462_2 | -
fatty-acid-CoA ligase (hexadecanoate transport via vectoral Co-A coupling) | ATP [cytosol] + CoA [cytosol] + H+ [extracellular space] + Palmitate [extracellular space] → PPi [cytosol] + 2 H+ [cytosol] + AMP [cytosol] + Palmitoyl-CoA [cytosol] | several | 6.2.1.2, 6.2.1.3 | k141_37704_1462_2 | -
fatty-acid-CoA ligase (hexadecenoate transport via vectoral Co-A coupling) | ATP [cytosol] + CoA [cytosol] + H+ [extracellular space] + hexadecenoate [extracellular space] → PPi [cytosol] + H+ [cytosol] + AMP [cytosol] + Hexadecenoyl-CoA [cytosol] | several | 6.2.1.2, 6.2.1.3 | k141_37704_1462_2 | -
fatty-acid-CoA ligase (octadecanoate transport via vectoral Co-A coupling) | ATP [cytosol] + CoA [cytosol] + H+ [extracellular space] + ocdca [extracellular space] → PPi [cytosol] + 2 H+ [cytosol] + AMP [cytosol] + strcoa [cytosol] | several | 6.2.1.2, 6.2.1.3 | k141_37704_1462_2 | -
fatty-acid-CoA ligase (octadecenoate transport via vectoral Co-A coupling) | ATP [cytosol] + CoA [cytosol] + H+ [extracellular space] + octadecenoate [extracellular space] → PPi [cytosol] + H+ [cytosol] + AMP [cytosol] + Octadecenoyl-CoA [cytosol] | several | 6.2.1.2, 6.2.1.3 | k141_37704_1462_2 | -
fatty-acid-CoA ligase (hexanoate transport via vectoral Co-A coupling) | ATP [cytosol] + CoA [cytosol] + H+ [extracellular space] + Hexanoate [extracellular space] → PPi [cytosol] + 2 H+ [cytosol] + AMP [cytosol] + Hexanoyl-CoA [cytosol] | several | 6.2.1.2, 6.2.1.3 | k141_37704_1462_2 | -
fatty-acid-CoA ligase (octanoate transport via vectoral Co-A coupling) | ATP [cytosol] + CoA [cytosol] + H+ [extracellular space] + octanoate [extracellular space] → PPi [cytosol] + 2 H+ [cytosol] + AMP [cytosol] + Octanoyl-CoA [cytosol] | several | 6.2.1.2, 6.2.1.3 | k141_37704_1462_2 | -
octanoyl-CoA ligase | ATP + CoA + octanoate → PPi + H+ + AMP + Octanoyl-CoA | cytosol | 6.2.1.2, 6.2.1.3 | k141_37704_1462_2 | -
fatty-acid--CoA ligase (octadecynoate) | ATP + CoA + octadecynoate → PPi + AMP + Octadecynoyl-CoA | cytosol | 6.2.1.2, 6.2.1.3 | k141_37704_1462_2 | -
acyl-coenzyme A ligase | ATP + CoA + ocdca → PPi + H+ + AMP + strcoa | cytosol | 6.2.1.2, 6.2.1.3 | k141_37704_1462_2 | -
acyl-coenzyme A ligase | ATP + CoA + ddca → PPi + H+ + AMP + Lauroyl-CoA | cytosol | 6.2.1.2, 6.2.1.3 | k141_37704_1462_2 | -
fatty-acid--CoA ligase (decanoate), peroxisomal | ATP + CoA + Decanoate → PPi + H+ + AMP + Decanoyl-CoA | cytosol | 6.2.1.2, 6.2.1.3 | k141_37704_1462_2 | -
fatty-acid--CoA ligase (Iso-C16:1) | ATP + CoA + Fatty acid (Iso-C16:1) ⇌ PPi + H+ + AMP + Iso-C16:1 CoA | cytosol | 6.2.1.2, 6.2.1.3 | k141_37704_1462_2 | -
fatty-acid--CoA ligase (anteiso-C17:1) | ATP + CoA + Fatty acid (Anteiso-C17:1) ⇌ PPi + H+ + AMP + Anteiso-C17:1 CoA | cytosol | 6.2.1.2, 6.2.1.3 | k141_37704_1462_2 | -
fatty-acid--CoA ligase (Iso-C17:1) | ATP + CoA + Fatty acid (Iso-C17:1) ⇌ PPi + H+ + AMP + Iso-C17:1 CoA | cytosol | 6.2.1.2, 6.2.1.3 | k141_37704_1462_2 | -
fatty-acid--CoA ligase (Iso-C14:0) | ATP + CoA + fa1 → PPi + AMP + Iso-C14:0 CoA | cytosol | 6.2.1.2, 6.2.1.3 | k141_37704_1462_2 | -
fatty-acid--CoA ligase (anteiso-C15:0) | ATP + CoA + fa4 → PPi + AMP + Anteiso-C15:0 CoA | cytosol | 6.2.1.2, 6.2.1.3 | k141_37704_1462_2 | -
fatty-acid--CoA ligase (Iso-C15:0) | ATP + CoA + fa3 → PPi + AMP + Iso-C15:0 CoA | cytosol | 6.2.1.2, 6.2.1.3 | k141_37704_1462_2 | -
fatty-acid--CoA ligase (Iso-C16:0) | ATP + CoA + fa6 → PPi + AMP + Iso-C16:0 CoA | cytosol | 6.2.1.2, 6.2.1.3 | k141_37704_1462_2 | -
fatty-acid--CoA ligase (Iso-C17:0) | ATP + CoA + fa11 → PPi + AMP + Iso-C17:0 CoA | cytosol | 6.2.1.2, 6.2.1.3 | k141_37704_1462_2 | -
acyl coa transferase (c18:1(c9)) | ATP + CoA + Oleate → PPi + H+ + AMP + cis-octadec-9-enoyl-coa | cytosol | 6.2.1.2, 6.2.1.3 | k141_37704_1462_2 | -